Pyruvate metabolism in Saccharomyces cerevisiae S288C
Subsystem of Model Exported from COBRA Toolbox (hongzhonglu/yeast_GEM_multi_omics_analysis), a genome-scale metabolic model of Saccharomyces cerevisiae S288C. It holds 16 reactions and 18 genes.

1. acetyl-CoA synthetase
   acetate + ATP + coenzyme A → acetyl-CoA + AMP + diphosphate  (cytoplasm)
   Genes: ACS1 [YAL054C] or ACS2 [YLR153C]

2. acetyl-CoA synthetase nuclear
   acetate + ATP + coenzyme A → acetyl-CoA + AMP + diphosphate  (cytoplasm)
   Genes: ACS2 [YLR153C]

3. homocitrate synthase
   2-oxoglutarate + acetyl-CoA + H2O → coenzyme A + H+ + homocitrate  (cytoplasm)
   Genes: LYS21 [YDL131W] or LYS20 [YDL182W]
   Note: MetaNetX ID curated (PR #220)

4. aldehyde dehydrogenase (acetylaldehyde, NADP)
   acetaldehyde + H2O + NADP(+) → acetate + 2 H+ + NADPH  (cytoplasm)
   Genes: ALD5 [YER073W] or ALD4 [YOR374W]

5. acetyl-CoA synthetase
   acetate + ATP + coenzyme A → acetyl-CoA + AMP + diphosphate  (cytoplasm)
   Genes: ACS1 [YAL054C]

6. acetyl-CoA hydrolase
   acetyl-CoA + H2O → acetate + coenzyme A + H+  (cytoplasm)
   Genes: ACH1 [YBL015W]

7. succinyl-CoA:acetate CoA transferase
   acetate + succinyl-CoA ⇌ acetyl-CoA + succinate  (cytoplasm)
   Genes: ACH1 [YBL015W]

8. homocitrate synthase
   2-oxoglutarate + acetyl-CoA + H2O → coenzyme A + H+ + homocitrate  (cytoplasm)
   Genes: LYS21 [YDL131W] or LYS20 [YDL182W]
   Note: MetaNetX ID curated (PR #220)

9. hydroxyacylglutathione hydrolase
   (R)-S-lactoylglutathione + H2O → (R)-lactate + glutathione + H+  (cytoplasm)
   Genes: GLO2 [YDR272W]

10. (R)-lactate:ferricytochrome-c 2-oxidoreductase
   (R)-lactate + 2 ferricytochrome c → 2 ferrocytochrome c + pyruvate  (cytoplasm)
   Genes: (DLD1 [YDL174C] and CYC7 [YEL039C]) or (DLD1 [YDL174C] and CYC1 [YJR048W]) or (CYC7 [YEL039C] and DLD3 [YEL071W]) or (DLD3 [YEL071W] and CYC1 [YJR048W])
   Note: MetaNetX ID curated (PR #220)

11. pyruvate carboxylase
   ATP + bicarbonate + pyruvate → ADP + H+ + oxaloacetate + phosphate  (cytoplasm)
   Genes: PYC2 [YBR218C] or PYC1 [YGL062W]

12. oxaloacetate carboxy-lyase (pyruvate-forming)
   H+ + oxaloacetate → carbon dioxide + pyruvate  (cytoplasm)
   Genes: YER010C
   Note: added after new annotation (PR #142)

13. malate synthase
   acetyl-CoA + glyoxylate + H2O → (S)-malate + coenzyme A + H+  (cytoplasm)
   Genes: MLS1 [YNL117W]

14. malic enzyme (NADP)
   (S)-malate + NADP(+) → carbon dioxide + NADPH + pyruvate  (cytoplasm)
   Genes: MAE1 [YKL029C]

15. (R)-2-hydroxyglutarate:pyruvate oxidoreductase
   pyruvate + 2-hydroxyglutarate → (R)-lactate + 2-oxoglutarate  (cytoplasm)
   Genes: DLD2 [YDL178W] or DLD3 [YEL071W]

16. (R)-lactate:ferricytochrome-c 2-oxidoreductase
   (R)-lactate + 2 ferricytochrome c → 2 ferrocytochrome c + pyruvate  (cytoplasm)
   Genes: (DLD2 [YDL178W] and CYC7 [YEL039C]) or (DLD2 [YDL178W] and CYC1 [YJR048W])
   Note: MetaNetX ID curated (PR #220)